Transport, extracellular in Enterococcus faecalis SF24396 (part 2 of 2)
Subsystem of AGORA2 Enterococcus faecalis SF24396, a genome-scale metabolic model of Enterococcus faecalis SF24396, version 2.01. It holds 175 reactions and 184 genes.

81. Glycyl-L-proline transport via ABC system
   ATP [cytosol] + Glycylproline [extracellular space] + H2O [cytosol] => ADP [cytosol] + Glycylproline [cytosol] + H+ [cytosol] + phosphate [cytosol]
   Genes: (UMO_RS16110 or UMO_RS07210) or (UMO_RS16100 or UMO_RS07200) or (UMO_RS07205 or UMO_RS16115) or (UMO_RS05705 or UMO_RS09930 or UMO_RS11305 or UMO_RS07185 or UMO_RS03780 or UMO_RS06775 or UMO_RS14655 or UMO_RS16010 or UMO_RS08050 or UMO_RS16095 or UMO_RS05700 or UMO_RS15810)

82. Glycyl-L-tyrosine transport via ABC system
   ATP [cytosol] + Glycyl-L-tyrosine [extracellular space] + H2O [cytosol] => ADP [cytosol] + Glycyl-L-tyrosine [cytosol] + H+ [cytosol] + phosphate [cytosol]
   Genes: (UMO_RS07210 or UMO_RS16110) or (UMO_RS16100 or UMO_RS07200) or (UMO_RS07205 or UMO_RS16115) or (UMO_RS03780 or UMO_RS07185 or UMO_RS06775 or UMO_RS14655 or UMO_RS16010 or UMO_RS08050 or UMO_RS16095 or UMO_RS05700 or UMO_RS15810 or UMO_RS05705 or UMO_RS11305 or UMO_RS09930)

83. Glycine Reversible Transport via Proton Symport
   Glycine [extracellular space] + H+ [extracellular space] <=> Glycine [cytosol] + H+ [cytosol]
   Genes: 1158665.3.986_7.peg

84. guanine transport in via proton symport
   Guanine [extracellular space] + H+ [extracellular space] => Guanine [cytosol] + H+ [cytosol]

85. H2O Transport via Diffusion
   H2O [extracellular space] <=> H2O [cytosol]

86. Heme transport via ABC system, EC 3.6.3.41
   ATP [cytosol] + H2O [cytosol] + Protoheme [extracellular space] => ADP [cytosol] + H+ [cytosol] + Protoheme [cytosol] + phosphate [cytosol]

87. Mercury (Hg+2) ABC transporter
   ATP [cytosol] + H2O [cytosol] + Hg2+ [cytosol] => ADP [cytosol] + H+ [cytosol] + Hg2+ [extracellular space] + phosphate [cytosol]
   Genes: UMO_RS06550 or UMO_RS09720 or UMO_RS07035 or UMO_RS14190

88. L-histidine reversible transport via proton symport
   H+ [extracellular space] + L-histidine [extracellular space] <=> H+ [cytosol] + L-histidine [cytosol]

89. Hydroxymethylpyrimidine transport via ABC
   4-Amino-5-hydroxymethyl-2-methylpyrimidine [extracellular space] + ATP [cytosol] + H2O [cytosol] => 4-Amino-5-hydroxymethyl-2-methylpyrimidine [cytosol] + ADP [cytosol] + H+ [cytosol] + phosphate [cytosol]
   Genes: 1158665.3.2298_29.peg or 1158665.3.2299_26.peg

90. Hypoxanthine Transport
   Hypoxanthine [extracellular space] <=> Hypoxanthine [cytosol]
   Genes: UMO_RS07870 or UMO_RS15425

91. L-isoleucine reversible transport via proton symport
   H+ [extracellular space] + L-isoleucine [extracellular space] <=> H+ [cytosol] + L-isoleucine [cytosol]
   Genes: UMO_RS04465

92. Transport of L-Isoleucine  via Sodium Symport
   L-isoleucine [extracellular space] + Sodium [extracellular space] => L-isoleucine [cytosol] + Sodium [cytosol]
   Genes: 1158665.3.259_27.peg

93. lactose transport via ABC system (import)
   ATP [cytosol] + H2O [cytosol] + Lactose [extracellular space] => ADP [cytosol] + H+ [cytosol] + Lactose [cytosol] + phosphate [cytosol]

94. L-leucine reversible transport via proton symport
   H+ [extracellular space] + L-leucine [extracellular space] <=> H+ [cytosol] + L-leucine [cytosol]
   Genes: UMO_RS04465

95. Transport of L-Leucine via Sodium Symport
   L-leucine [extracellular space] + Sodium [extracellular space] => L-leucine [cytosol] + Sodium [cytosol]
   Genes: 1158665.3.259_27.peg

96. L-lysine reversible transport via proton symport
   H+ [extracellular space] + L-lysine [extracellular space] <=> H+ [cytosol] + L-lysine [cytosol]
   Genes: 1158665.3.262_25.peg or 1158665.3.263_27.peg

97. L-Lactate Reversible Transport via Proton Symport
   H+ [extracellular space] + L-lactate [extracellular space] <=> H+ [cytosol] + L-lactate [cytosol]

98. maltohexaose transport via ABC system
   ATP [cytosol] + H2O [cytosol] + Maltohexaose [extracellular space] => ADP [cytosol] + H+ [cytosol] + Maltohexaose [cytosol] + phosphate [cytosol]
   Genes: UMO_RS09450 or UMO_RS09445 or UMO_RS09455

99. Maltotriose transport via ABC system, EC 3.6.3
   ATP [cytosol] + H2O [cytosol] + maltotriose [extracellular space] => ADP [cytosol] + H+ [cytosol] + maltotriose [cytosol] + phosphate [cytosol]
   Genes: UMO_RS09455 and unknown gene and UMO_RS09445 and UMO_RS09450

100. maltose transport via ABC system, EC 3.6.3.19
   ATP [cytosol] + H2O [cytosol] + Maltose [extracellular space] => ADP [cytosol] + H+ [cytosol] + Maltose [cytosol] + phosphate [cytosol]
   Genes: (UMO_RS12995 and UMO_RS12990 and UMO_RS13000) or UMO_RS07340 or (UMO_RS09450 and UMO_RS09445 and UMO_RS09455)

101. maltose transport via PEP:Pyr PTS
   Maltose [extracellular space] + Phosphoenolpyruvate [cytosol] => Maltose 6-phosphate [cytosol] + Pyruvate [cytosol]
   Genes: (UMO_RS07435 or UMO_RS03625) and unknown gene and (UMO_RS07435 or UMO_RS03625) and UMO_RS06325

102. L-malate reversible transport via proton symport
   H+ [extracellular space] + L-malate [extracellular space] <=> H+ [cytosol] + L-malate [cytosol]

103. mannose transport via ABC transporter
   ATP [cytosol] + H2O [cytosol] + D-Mannose [extracellular space] => ADP [cytosol] + H+ [cytosol] + D-Mannose [cytosol] + phosphate [cytosol]

104. D-mannose transport via PEP:Pyr PTS
   D-Mannose [extracellular space] + Phosphoenolpyruvate [cytosol] => D-Mannose 6-phosphate [cytosol] + Pyruvate [cytosol]
   Genes: (UMO_RS03600 or UMO_RS16625 or UMO_RS11710) or ((UMO_RS05370 or UMO_RS11720 or UMO_RS03585 or UMO_RS03590) and UMO_RS06325 and (UMO_RS03595 or UMO_RS16620 or UMO_RS11715) and (UMO_RS03590 or UMO_RS11725) and unknown gene)

105. L-methionyl-L-alanine transport via ABC system
   ATP [cytosol] + H2O [cytosol] + L-methionyl-L-alanine [extracellular space] => ADP [cytosol] + H+ [cytosol] + L-methionyl-L-alanine [cytosol] + phosphate [cytosol]
   Genes: (UMO_RS16110 or UMO_RS07210) or (UMO_RS07200 or UMO_RS16100) or (UMO_RS07205 or UMO_RS16115) or (UMO_RS09930 or UMO_RS11305 or UMO_RS05705 or UMO_RS08050 or UMO_RS16010 or UMO_RS14655 or UMO_RS06775 or UMO_RS03780 or UMO_RS07185 or UMO_RS15810 or UMO_RS05700 or UMO_RS16095)

106. D-methionine transport via ABC system
   ATP [cytosol] + H2O [cytosol] + D-Methionine [extracellular space] => ADP [cytosol] + H+ [cytosol] + D-Methionine [cytosol] + phosphate [cytosol]
   Genes: unknown gene and (UMO_RS13765 or UMO_RS12325) and (UMO_RS12320 or UMO_RS13760 or UMO_RS16550)

107. L-methionine S-oxide transport via ABC system
   ATP [cytosol] + H2O [cytosol] + L-Methionine Sulfoxide [extracellular space] => ADP [cytosol] + H+ [cytosol] + L-Methionine Sulfoxide [cytosol] + phosphate [cytosol]
   Genes: unknown gene and (UMO_RS12325 or UMO_RS13765) and (UMO_RS13760 or UMO_RS16550 or UMO_RS12320)

108. L-methionine R-oxide transport via ABC system
   ATP [cytosol] + H2O [cytosol] + L-methionine-R-sulfoxide [extracellular space] => ADP [cytosol] + H+ [cytosol] + L-methionine-R-sulfoxide [cytosol] + phosphate [cytosol]
   Genes: (UMO_RS12320 or UMO_RS16550 or UMO_RS13760) and (UMO_RS12325 or UMO_RS13765) and unknown gene

109. L-methionine transport via ABC system
   ATP [cytosol] + H2O [cytosol] + L-methionine [extracellular space] => ADP [cytosol] + H+ [cytosol] + L-methionine [cytosol] + phosphate [cytosol]
   Genes: 1158665.3.1791_25.peg or 1158665.3.1792_24.peg or 1158665.3.1800_28.peg or 1158665.3.1801_27.peg or 1158665.3.1802_26.peg or 1158665.3.2081_25.peg or 1158665.3.2629_25.peg or 1158665.3.2631_23.peg or 1158665.3.983_23.peg

110. Menaquinone Secretion/ Uptake (Menaquinone 8)
   Menaquinone 8 [cytosol] <=> Menaquinone 8 [extracellular space]

111. mannitol transport via PEP:Pyr PTS
   D-Mannitol [extracellular space] + Phosphoenolpyruvate [cytosol] => D-Mannitol 1-phosphate [cytosol] + Pyruvate [cytosol]
   Genes: (UMO_RS05125 or UMO_RS05145) and (UMO_RS05145 or UMO_RS05125) and (UMO_RS05135 or UMO_RS05150) and UMO_RS06325 and unknown gene

112. manganese transport via ABC system, EC 3.6.3.35
   ATP [cytosol] + H2O [cytosol] + Mn2+ [extracellular space] => ADP [cytosol] + H+ [cytosol] + Mn2+ [cytosol] + phosphate [cytosol]
   Genes: unknown gene and (UMO_RS12290 or UMO_RS05715) and (UMO_RS05720 or UMO_RS12295) and (UMO_RS12300 or UMO_RS05725)

113. manganese transport in via proton symport
   H+ [extracellular space] + Mn2+ [extracellular space] => H+ [cytosol] + Mn2+ [cytosol]
   Genes: UMO_RS11470 or UMO_RS08035

114. Menaquinone 7 secretion
   Menaquinone 7 [cytosol] => Menaquinone 7 [extracellular space]

115. Transport of Thf, Extracellular
   5-Methyltetrahydrofolate [cytosol] => 5-Methyltetrahydrofolate [extracellular space]

116. Nicotinic acid transport in via ABC transporter
   ATP [cytosol] + H2O [cytosol] + Nicotinate [extracellular space] => ADP [cytosol] + H+ [cytosol] + Nicotinate [cytosol] + phosphate [cytosol]
   Genes: 1158665.3.821.peg

117. Sodium Proton Antiporter (H:Na Is 1:1)
   H+ [extracellular space] + Sodium [cytosol] <=> H+ [cytosol] + Sodium [extracellular space]
   Genes: (UMO_RS04865 or UMO_RS10250) or ((UMO_RS04865 or UMO_RS10250) and unknown gene)

118. Transport of Ammonium ion, EC 3.2.1.18
   Ammonium [extracellular space] <=> Ammonium [cytosol]

119. NMN permease
   NMN [extracellular space] => NMN [cytosol]
   Genes: 1158665.3.641_8.peg

120. O2 transport in via diffusion
   O2 [extracellular space] => O2 [cytosol]

121. Lead (Pb+2) ABC transporter
   ATP [cytosol] + H2O [cytosol] + Lead [cytosol] => ADP [cytosol] + H+ [cytosol] + Lead [extracellular space] + phosphate [cytosol]
   Genes: UMO_RS07035 or UMO_RS09720 or UMO_RS06550 or UMO_RS14190

122. phosphate transport via ABC system, EC 3.6.3.27
   ATP [cytosol] + H2O [cytosol] + phosphate [extracellular space] => ADP [cytosol] + H+ [cytosol] + 2 phosphate [cytosol]
   Genes: (UMO_RS11155 or UMO_RS10885) and (UMO_RS11140 or UMO_RS11135) and UMO_RS11150 and UMO_RS11145

123. Transport of Orthophosphate, EC 3.2.1.18
   H+ [extracellular space] + phosphate [extracellular space] <=> H+ [cytosol] + phosphate [cytosol]
   Genes: UMO_RS13550

124. Pantothenate transport via ECF transporter
   ATP [cytosol] + H2O [cytosol] + (R)-Pantothenate [extracellular space] => ADP [cytosol] + H+ [cytosol] + phosphate [cytosol] + (R)-Pantothenate [cytosol]

125. Diphosphate export via proton symport
   H+ [cytosol] + Diphosphate [cytosol] => H+ [extracellular space] + Diphosphate [extracellular space]
   Genes: UMO_RS13550

126. L-proline transport via ABC system
   ATP [cytosol] + H2O [cytosol] + L-proline [extracellular space] => ADP [cytosol] + H+ [cytosol] + phosphate [cytosol] + L-proline [cytosol]
   Genes: UMO_RS06100 or UMO_RS06105

127. Putrescine-ABC transport, EC 3.6.3.31
   ATP [cytosol] + H2O [cytosol] + Putrescine [extracellular space] => ADP [cytosol] + H+ [cytosol] + phosphate [cytosol] + Putrescine [cytosol]
   Genes: unknown gene and (UMO_RS08790 or UMO_RS14305) and (UMO_RS14300 or UMO_RS08800 or UMO_RS12485) and (UMO_RS08785 or UMO_RS14310) and unknown genes and (UMO_RS08795 or UMO_RS14315)

128. Pyridoxamine transport via ECF transporter
   ATP [cytosol] + H2O [cytosol] + Pyridoxamine [extracellular space] => ADP [cytosol] + H+ [cytosol] + phosphate [cytosol] + Pyridoxamine [cytosol]

129. Pyridoxine transport via ECF transporter
   ATP [cytosol] + H2O [cytosol] + Pyridoxine [extracellular space] => ADP [cytosol] + H+ [cytosol] + phosphate [cytosol] + Pyridoxine [cytosol]

130. Pyridoxal transport via ECF transporter
   ATP [cytosol] + H2O [cytosol] + Pyridoxal [extracellular space] => ADP [cytosol] + H+ [cytosol] + phosphate [cytosol] + Pyridoxal [cytosol]

131. Ubiquinone-8 uptake via ABC transporter
   ATP [cytosol] + H2O [cytosol] + Ubiquinone-8 [extracellular space] => ADP [cytosol] + H+ [cytosol] + phosphate [cytosol] + Ubiquinone-8 [cytosol]

132. beta-glucuronidase reaction product export R406
   R406 [cytosol] => R406 [extracellular space]

133. R788 (Fostamatinib) transport in via proton symport
   H+ [extracellular space] + R788 (Fostamatinib) [extracellular space] => H+ [cytosol] + R788 (Fostamatinib) [cytosol]

134. riboflavin transport in via proton symport
   H+ [extracellular space] + Riboflavin [extracellular space] => H+ [cytosol] + Riboflavin [cytosol]
   Genes: UMO_RS10090

135. Postulated Transport Reaction
   Riboflavin [extracellular space] <=> Riboflavin [cytosol]
   Genes: 1158665.3.1248.peg

136. Riboflavin Transport (ATP Dependent)
   ATP [cytosol] + H2O [cytosol] + Riboflavin [extracellular space] => ADP [cytosol] + H+ [cytosol] + phosphate [cytosol] + Riboflavin [cytosol]
   Genes: 1158665.3.1351.peg

137. salicin transport via PEP:Pyr PTS
   Phosphoenolpyruvate [cytosol] + Salicin [extracellular space] => Pyruvate [cytosol] + Salicin 6-phosphate [cytosol]
   Genes: (UMO_RS04740 or UMO_RS10425 or UMO_RS14070) and (UMO_RS14070 or UMO_RS04740 or UMO_RS10425) and UMO_RS06325 and unknown gene and (UMO_RS04740 or UMO_RS10425 or UMO_RS14070)

138. D sorbitol transport via PEPPyr PTS
   Phosphoenolpyruvate [cytosol] + D-glucitol [extracellular space] => Pyruvate [cytosol] + D-Sorbitol 6-phosphate [cytosol]
   Genes: UMO_RS03290 and UMO_RS03285 and UMO_RS06325 and UMO_RS03280 and unknown gene

139. L-serine reversible transport via proton symport
   H+ [extracellular space] + L-serine [extracellular space] <=> H+ [cytosol] + L-serine [cytosol]

140. sulfate transport in via proton symport
   H+ [extracellular space] + sulfate [extracellular space] <=> H+ [cytosol] + sulfate [cytosol]
   Genes: UMO_RS15655 or UMO_RS07255

141. spermidine transport via ABC system, EC 3.6.3.31
   ATP [cytosol] + H2O [cytosol] + Spermidine [extracellular space] => ADP [cytosol] + H+ [cytosol] + phosphate [cytosol] + Spermidine [cytosol]
   Genes: unknown genes and (UMO_RS14315 or UMO_RS08795) and (UMO_RS08790 or UMO_RS14305) and unknown gene and (UMO_RS14300 or UMO_RS08800 or UMO_RS12485) and (UMO_RS08785 or UMO_RS14310)

142. succinate transport via proton symport
   H+ [extracellular space] + Succinate [extracellular space] <=> H+ [cytosol] + Succinate [cytosol]

143. sucrose transport via PEP:Pyr PTS, EC 2.7.1.69
   Phosphoenolpyruvate [cytosol] + Sucrose [extracellular space] => Pyruvate [cytosol] + Sucrose 6-phosphate [cytosol]
   Genes: unknown gene and (UMO_RS13515 or UMO_RS10395) and UMO_RS06325 and (UMO_RS13515 or UMO_RS10395)

144. Tetrahydrofolate secretion
   5,6,7,8-Tetrahydrofolate [cytosol] => 5,6,7,8-Tetrahydrofolate [extracellular space]

145. thiamine transport via ABC system
   ATP [cytosol] + H2O [cytosol] + Thiamin [extracellular space] => ADP [cytosol] + H+ [cytosol] + phosphate [cytosol] + Thiamin [cytosol]
   Genes: 1158665.3.2493.peg

146. Thiamine Transport in via Proton Antiport
   H+ [cytosol] + Thiamin [extracellular space] <=> H+ [extracellular space] + Thiamin [cytosol]
   Genes: UMO_RS16850

147. L-threonine reversible transport via proton symport
   H+ [extracellular space] + L-threonine [extracellular space] <=> H+ [cytosol] + L-threonine [cytosol]

148. Trimethylamine N-oxide transport via proton symport, reversible
   H+ [extracellular space] + Trimethylamine N-oxide [extracellular space] <=> H+ [cytosol] + Trimethylamine N-oxide [cytosol]

149. Trimethylamine transport via proton symport, reversible
   H+ [extracellular space] + trimethylamine [extracellular space] <=> H+ [cytosol] + trimethylamine [cytosol]

150. trehalose transport via PEP:Pyr PTS, EC 2.7.1.69
   Phosphoenolpyruvate [cytosol] + Trehalose [extracellular space] => Pyruvate [cytosol] + alpha,alpha-Trehalose 6-phosphate [cytosol]
   Genes: UMO_RS06325 and (UMO_RS11625 or UMO_RS12950) and unknown gene and (UMO_RS12950 or UMO_RS11625)

151. L-tryptophan reversible transport via proton symport
   H+ [extracellular space] + L-tryptophan [extracellular space] <=> H+ [cytosol] + L-tryptophan [cytosol]

152. Tyramine transport in via proton symport reversible
   H+ [extracellular space] + Tyramine [extracellular space] <=> H+ [cytosol] + Tyramine [cytosol]

153. L-tyrosine reversible transport via proton symport
   H+ [extracellular space] + L-tyrosine [extracellular space] <=> H+ [cytosol] + L-tyrosine [cytosol]
   Genes: 1158665.3.528.peg

154. uracil transport in via proton symport
   H+ [extracellular space] + uracil [extracellular space] => H+ [cytosol] + uracil [cytosol]
   Genes: UMO_RS16850 or UMO_RS10960

155. L-valine reversible transport via proton symport
   H+ [extracellular space] + L-valine [extracellular space] <=> H+ [cytosol] + L-valine [cytosol]
   Genes: UMO_RS04465

156. L-Valine Transport in via Sodium Symport
   Sodium [extracellular space] + L-valine [extracellular space] => Sodium [cytosol] + L-valine [cytosol]
   Genes: 1158665.3.259_27.peg

157. xanthine transport in via proton symport
   H+ [extracellular space] + Xanthine [extracellular space] => H+ [cytosol] + Xanthine [cytosol]
   Genes: 1158665.3.1965.peg

158. zinc transport via ABC system, EC 3.6.3.5
   ATP [cytosol] + H2O [cytosol] + Zinc [extracellular space] => ADP [cytosol] + H+ [cytosol] + phosphate [cytosol] + Zinc [cytosol]
   Genes: UMO_RS03750 and UMO_RS03760 and UMO_RS03755

159. Major Facilitator (Mfs) Tcdb:2.A.18.6.3
   L-glutamate [extracellular space] + Sodium [extracellular space] => L-glutamate [cytosol] + Sodium [cytosol]
   Genes: UMO_RS05035

160. Major Facilitator(MFS) TCDB:2.A.1.14.6
   Chloride [extracellular space] <=> Chloride [cytosol]
   Genes: UMO_RS15670

161. 7-Aminoclonazepam transport, reversible, hypothetical reaction
   7-Aminoclonazepam [extracellular space] <=> 7-Aminoclonazepam [cytosol]

162. 7-Amino Nitrozepam transport, reversible, hypothetical reaction
   7-Amino Nitrozepam [extracellular space] <=> 7-Amino Nitrozepam [cytosol]

163. Chloramphenicol transport, reversible, hypothetical reaction
   Chloramphenicol [extracellular space] <=> Chloramphenicol [cytosol]

164. Clonazepam transport, reversible, hypothetical reaction
   Clonazepam [extracellular space] <=> Clonazepam [cytosol]

165. Nitrosochloramphenicol transport, reversible, hypothetical reaction
   Nitrosochloramphenicol [extracellular space] <=> Nitrosochloramphenicol [cytosol]

166. Nitrazepam transport, reversible, hypothetical reaction
   Nitrazepam, Benzalin, Neozepam [extracellular space] <=> Nitrazepam, Benzalin, Neozepam [cytosol]

167. Copper transport via ABC system, EC 3.6.3.4
   ATP [cytosol] + Cu2+ [extracellular space] + H2O [cytosol] => ADP [cytosol] + Cu2+ [cytosol] + H+ [cytosol] + phosphate [cytosol]
   Genes: UMO_RS14190 or UMO_RS09720 or UMO_RS06550 or UMO_RS07035 or UMO_RS04875

168. Copper export via ATPase, EC 3.6.3, 3.6.3.4
   ATP [cytosol] + Cu2+ [cytosol] + H2O [cytosol] => ADP [cytosol] + Cu2+ [extracellular space] + H+ [cytosol] + phosphate [cytosol]
   Genes: UMO_RS14190 or UMO_RS07035 or UMO_RS04875 or UMO_RS09720 or UMO_RS06550

169. potassium transport via uniport reversible (facilitated diffusion)
   potassium [extracellular space] <=> potassium [cytosol]

170. potassium proton antiporter irreversible
   H+ [extracellular space] + potassium [cytosol] => H+ [cytosol] + potassium [extracellular space]
   Genes: UMO_RS04860 or UMO_RS15305

171. ammonium transport out via K+ antiport
   potassium [cytosol] + Ammonium [extracellular space] => potassium [extracellular space] + Ammonium [cytosol]
   Genes: UMO_RS05645

172. magnesium transport via ABC system, EC 3.6.3.2
   ATP [cytosol] + H2O [cytosol] + magnesium [extracellular space] => ADP [cytosol] + H+ [cytosol] + magnesium [cytosol] + phosphate [cytosol]

173. magnesium transport in/out via permease (no H+)
   magnesium [cytosol] <=> magnesium [extracellular space]
   Genes: UMO_RS07600

174. D-ribose transport out via ABC system
   ATP [cytosol] + H2O [cytosol] + D-ribose [cytosol] => ADP [cytosol] + H+ [cytosol] + phosphate [cytosol] + D-ribose [extracellular space]
   Genes: UMO_RS15450 and unknown genes

175. D-ribose transport via ABC system, EC 3.6.3.17
   ATP [cytosol] + H2O [cytosol] + D-ribose [extracellular space] => ADP [cytosol] + H+ [cytosol] + phosphate [cytosol] + D-ribose [cytosol]
   Genes: (unknown gene and UMO_RS15450 and unknown genes or UMO_RS15445